One subsystem of AGORA2 Bifidobacterium animalis lactis Bi 07, a genome-scale metabolic model of Bifidobacterium animalis lactis Bi 07, version 2.01: 59 reactions and 3 genes.

1. 3-methylbutanoyl-ACPmalonyl-[acyl-carrier-protein] C-acyltransferase (decarboxylating), EC 2.3.1.41
   3-methylbutanoyl-ACP,isovaleryl-ACP + H+ + Malonyl-[acyl-carrier protein] → 5-methyl-3-oxo-hexanoyl-ACP + acyl carrier protein + CO2  (cytosol)
   MetaNetX MNXR47561

2. 5-methyl-3-oxo-hexanoyl-ACPNADP+ oxidoreductase, EC 1.1.1.100
   5-methyl-3-oxo-hexanoyl-ACP + H+ + NADPH ⇌ 5-methyl-3-hydroxy-hexanoyl-ACP + NADP+  (cytosol)
   MetaNetX MNXR27659

3. 5-methyl-3-hydroxy-hexanoyl-ACP hydro-lyase, EC 4.2.1.59
   5-methyl-3-hydroxy-hexanoyl-ACP → 5-methyl-trans-hex-2-enoyl-ACP + H2O  (cytosol)
   MetaNetX MNXR27660

4. 5-methyl-trans-hex-2-enoyl-ACPNAD+ oxidoreductase (A-specific), EC 1.3.1.9
   5-methyl-trans-hex-2-enoyl-ACP + H+ + NADH → 5-methyl-hexanoyl-ACP + NAD+  (cytosol)
   MetaNetX MNXR27713

5. 5-methyl-hexanoyl-ACPmalonyl-[acyl-carrier-protein] C-acyltransferase (decarboxylating), EC 2.3.1.41
   5-methyl-hexanoyl-ACP + H+ + Malonyl-[acyl-carrier protein] → 7-methyl-3-oxo-octanoyl-ACP + acyl carrier protein + CO2  (cytosol)
   MetaNetX MNXR47562

6. 7-methyl-3-oxo-octanoyl-ACPNADP+ oxidoreductase, EC 1.1.1.100
   7-methyl-3-oxo-octanoyl-ACP + H+ + NADPH ⇌ 7-methyl-3-hydroxy-octanoyl-ACP + NADP+  (cytosol)
   MetaNetX MNXR27663

7. 7-methyl-3-hydroxy-octanoyl-ACP hydro-lyase, EC 4.2.1.59
   7-methyl-3-hydroxy-octanoyl-ACP → 7-methyl-trans-oct-2-enoyl-ACP + H2O  (cytosol)
   MetaNetX MNXR27664

8. 7-methyl-trans-oct-2-enoyl-ACPNAD+ oxidoreductase (A-specific), EC 1.3.1.9
   7-methyl-trans-oct-2-enoyl-ACP + H+ + NADH → 7-methyl-octanoyl-ACP + NAD+  (cytosol)
   MetaNetX MNXR27714

9. 7-methyl-octanoyl-ACPmalonyl-[acyl-carrier-protein] C-acyltransferase (decarboxylating), EC 2.3.1.41
   7-methyl-octanoyl-ACP + H+ + Malonyl-[acyl-carrier protein] → 9-methyl-3-oxo-decanoyl-ACP + acyl carrier protein + CO2  (cytosol)
   MetaNetX MNXR47563

10. 9-methyl-3-oxo-decanoyl-ACPNADP+ oxidoreductase, EC 1.1.1.100
   9-methyl-3-oxo-decanoyl-ACP + H+ + NADPH ⇌ 9-methyl-3-hydroxy-decanoyl-ACP + NADP+  (cytosol)
   MetaNetX MNXR27667

11. 9-methyl-3-hydroxy-decanoyl-ACP hydro-lyase, EC 4.2.1.59
   9-methyl-3-hydroxy-decanoyl-ACP → 9-methyl-trans-dec-2-enoyl-ACP + H2O  (cytosol)
   MetaNetX MNXR27668

12. 9mtdec2eACP[c][e]:nad[c]P+ oxidoreductase (A-specific, EC 1.3.1.10
   9-methyl-trans-dec-2-enoyl-ACP + H+ + NADPH → 9-methyl-decanoyl-ACP + NADP+  (cytosol)
   MetaNetX MNXR27669

13. 9-methyl-decanoyl-ACPmalonyl-[acyl-carrier-protein] C-acyltransferase (decarboxylating), EC 2.3.1.41
   9-methyl-decanoyl-ACP + H+ + Malonyl-[acyl-carrier protein] → 11-methyl-3-oxo-dodecanoyl-ACP + acyl carrier protein + CO2  (cytosol)
   MetaNetX MNXR47564

14. 11-methyl-3-oxo-dodecanoyl-ACPNADP+ oxidoreductase, EC 1.1.1.100
   11-methyl-3-oxo-dodecanoyl-ACP + H+ + NADPH ⇌ 11-methyl-3-hydroxy-dodecanoyl-ACP + NADP+  (cytosol)
   MetaNetX MNXR27671

15. 11-methyl-3-hydroxy-dodecanoyl-ACP hydro-lyase, EC 4.2.1.59
   11-methyl-3-hydroxy-dodecanoyl-ACP → 11-methyl-trans-dodec-2-enoyl-ACP + H2O  (cytosol)
   MetaNetX MNXR27672

16. 11mtddec2eACP[c][e]:nad[c]P+ oxidoreductase (A-specific), EC 1.3.1.10
   11-methyl-trans-dodec-2-enoyl-ACP + H+ + NADPH → 11-methyl-dodecanoyl-ACP + NADP+  (cytosol)
   MetaNetX MNXR27673

17. 11-methyl-dodecanoyl-ACPmalonyl-[acyl-carrier-protein] C-acyltransferase (decarboxylating), EC 2.3.1.41
   11-methyl-dodecanoyl-ACP + H+ + Malonyl-[acyl-carrier protein] → 13-methyl-3-oxo-tetra-decanoyl-ACP + acyl carrier protein + CO2  (cytosol)
   MetaNetX MNXR47565

18. 13-methyl-3-oxo-tetra-decanoyl-ACPNADP+ oxidoreductase, EC 1.1.1.100
   13-methyl-3-oxo-tetra-decanoyl-ACP + H+ + NADPH ⇌ 13-methyl-3-hydroxy-tetra-decanoyl-ACP + NADP+  (cytosol)
   MetaNetX MNXR27675

19. 13-methyl-3-hydroxy-tetra-decanoyl-ACP hydro-lyase, EC 4.2.1.59
   13-methyl-3-hydroxy-tetra-decanoyl-ACP → 13-methyl-trans-tetra-dec-2-enoyl-ACP + H2O  (cytosol)
   MetaNetX MNXR27676

20. 13-methyl-trans-tetra-dec-2-enoyl-ACPNAD+ oxidoreductase (A-specific), EC 1.3.1.9
   13-methyl-trans-tetra-dec-2-enoyl-ACP + H+ + NADH → 13-methyl-tetra-decanoyl-ACP + NAD+  (cytosol)
   MetaNetX MNXR27717

21. 13-methyl-tetra-decanoyl-ACPmalonyl-[acyl-carrier-protein] C-acyltransferase (decarboxylating), EC 2.3.1.41
   13-methyl-tetra-decanoyl-ACP + H+ + Malonyl-[acyl-carrier protein] → 15-methyl-3-oxo-hexa-decanoyl-ACP + acyl carrier protein + CO2  (cytosol)
   MetaNetX MNXR47566

22. 15-methyl-3-oxo-hexa-decanoyl-ACPNADP+ oxidoreductase, EC 1.1.1.100
   15-methyl-3-oxo-hexa-decanoyl-ACP + H+ + NADPH ⇌ 15-methyl-3-hydroxy-hexa-decanoyl-ACP + NADP+  (cytosol)
   MetaNetX MNXR27679

23. 15-methyl-3-hydroxy-hexa-decanoyl-ACP hydro-lyase, EC 4.2.1.59
   15-methyl-3-hydroxy-hexa-decanoyl-ACP → 15-methyl-trans-hexa-dec-2-enoyl-ACP + H2O  (cytosol)
   MetaNetX MNXR27680

24. 15mtpalm2eACP[c][e]:nad[c]P+ oxidoreductase (A-specific), EC 1.3.1.10
   15-methyl-trans-hexa-dec-2-enoyl-ACP + H+ + NADPH → 15-methyl-hexa-decanoyl-ACP + NADP+  (cytosol)
   MetaNetX MNXR27681

25. 4-methyl-3-oxo-hexanoyl-ACPmalonyl-[acyl-carrier-protein] C-acyltransferase (decarboxylating), EC 2.3.1.41
   2-methylbutanoyl-ACP,2-methylbutyryl-ACP + H+ + Malonyl-[acyl-carrier protein] → 4-methyl-3-oxo-hexanoyl-ACP + acyl carrier protein + CO2  (cytosol)
   MetaNetX MNXR47554

26. 4-methyl-3-oxo-hexanoyl-ACPNADP+ oxidoreductase, EC 1.1.1.100
   4-methyl-3-oxo-hexanoyl-ACP + H+ + NADPH ⇌ 4-methyl-3-hydroxy-hexanoyl-ACP + NADP+  (cytosol)
   MetaNetX MNXR27634

27. 4-methyl-3-hydroxy-hexanoyl-ACP hydro-lyase, EC 4.2.1.59
   4-methyl-3-hydroxy-hexanoyl-ACP → 4-methyl-trans-hex-2-enoyl-ACP + H2O  (cytosol)
   MetaNetX MNXR27635

28. 4-methyl-trans-hex-2-enoyl-ACPNAD+ oxidoreductase (A-specific), EC 1.3.1.9
   4-methyl-trans-hex-2-enoyl-ACP + H+ + NADH → 4-methyl-hexanoyl-ACP + NAD+  (cytosol)
   MetaNetX MNXR27707

29. 4-methyl-hexanoyl-ACPmalonyl-[acyl-carrier-protein] C-acyltransferase (decarboxylating), EC 2.3.1.41
   4-methyl-hexanoyl-ACP + H+ + Malonyl-[acyl-carrier protein] → 6-methyl-3-oxo-octanoyl-ACP + acyl carrier protein + CO2  (cytosol)
   MetaNetX MNXR47555

30. 6-methyl-3-oxo-octanoyl-ACPNADP+ oxidoreductase, EC 1.1.1.100
   6-methyl-3-oxo-octanoyl-ACP + H+ + NADPH ⇌ 6-methyl-3-hydroxy-octanoyl-ACP + NADP+  (cytosol)
   MetaNetX MNXR27638

31. 6-methyl-3-hydroxy-octanoyl-ACP hydro-lyase, EC 4.2.1.59
   6-methyl-3-hydroxy-octanoyl-ACP → 6-methyl-trans-oct-2-enoyl-ACP + H2O  (cytosol)
   MetaNetX MNXR27639

32. 6mtoct2eACP[c][e]:nad[c]P+ oxidoreductase (A-specific), EC 1.3.1.10
   6-methyl-trans-oct-2-enoyl-ACP + H+ + NADPH → 6-methyl-octanoyl-ACP + NADP+  (cytosol)
   MetaNetX MNXR27640

33. 6-methyl-octanoyl-ACPmalonyl-[acyl-carrier-protein] C-acyltransferase (decarboxylating), EC 2.3.1.41
   6-methyl-octanoyl-ACP + H+ + Malonyl-[acyl-carrier protein] → 8-methyl-3-oxo-decanoyl-ACP + acyl carrier protein + CO2  (cytosol)
   MetaNetX MNXR47556

34. 8-methyl-3-oxo-decanoyl-ACPNADP+ oxidoreductase, EC 1.1.1.100
   8-methyl-3-oxo-decanoyl-ACP + H+ + NADPH ⇌ 8-methyl-3-hydroxy-decanoyl-ACP + NADP+  (cytosol)
   MetaNetX MNXR27642

35. 8-methyl-3-hydroxy-decanoyl-ACP hydro-lyase, EC 4.2.1.59
   8-methyl-3-hydroxy-decanoyl-ACP → 8-methyl-trans-dec-2-enoyl-ACP + H2O  (cytosol)
   MetaNetX MNXR27643

36. 8-methyl-trans-dec-2-enoyl-ACPNAD+ oxidoreductase (A-specific), EC 1.3.1.9
   8-methyl-trans-dec-2-enoyl-ACP + H+ + NADH → 8-methyl-decanoyl-ACP + NAD+  (cytosol)
   MetaNetX MNXR27709

37. 8-methyl-decanoyl-ACPmalonyl-[acyl-carrier-protein] C-acyltransferase (decarboxylating), EC 2.3.1.41
   8-methyl-decanoyl-ACP + H+ + Malonyl-[acyl-carrier protein] → 10-methyl-3-oxo-dodecanoyl-ACP + acyl carrier protein + CO2  (cytosol)
   MetaNetX MNXR47557

38. 10-methyl-3-oxo-dodecanoyl-ACPNADP+ oxidoreductase, EC 1.1.1.100
   10-methyl-3-oxo-dodecanoyl-ACP + H+ + NADPH ⇌ 10-methyl-3-hydroxy-dodecanoyl-ACP + NADP+  (cytosol)
   MetaNetX MNXR27646

39. 10-methyl-3-hydroxy-dodecanoyl-ACP hydro-lyase, EC 4.2.1.59
   10-methyl-3-hydroxy-dodecanoyl-ACP → 10-methyl-trans-dodec-2-enoyl-ACP + H2O  (cytosol)
   MetaNetX MNXR27647

40. 10mtddec2eACP[c][e]:nad[c]P+ oxidoreductase (A-specific), EC 1.3.1.10
   10-methyl-trans-dodec-2-enoyl-ACP + H+ + NADPH → 10-methyl-dodecanoyl-ACP + NADP+  (cytosol)
   MetaNetX MNXR27648

41. 10-methyl-dodecanoyl-ACPmalonyl-[acyl-carrier-protein] C-acyltransferase (decarboxylating), EC 2.3.1.41
   10-methyl-dodecanoyl-ACP + H+ + Malonyl-[acyl-carrier protein] → 12-methyl-3-oxo-tetra-decanoyl-ACP + acyl carrier protein + CO2  (cytosol)
   MetaNetX MNXR47558

42. 12-methyl-3-oxo-tetra-decanoyl-ACPNADP+ oxidoreductase, EC 1.1.1.100
   12-methyl-3-oxo-tetra-decanoyl-ACP + H+ + NADPH ⇌ 12-methyl-3-hydroxy-tetra-decanoyl-ACP + NADP+  (cytosol)
   MetaNetX MNXR27650

43. 12-methyl-3-hydroxy-tetra-decanoyl-ACP hydro-lyase, EC 4.2.1.59
   12-methyl-3-hydroxy-tetra-decanoyl-ACP → 12-methyl-trans-tetra-dec-2-enoyl-ACP + H2O  (cytosol)
   MetaNetX MNXR27651

44. 12-methyl-trans-tetra-dec-2-enoyl-ACPNAD+ oxidoreductase (A-specific), EC 1.3.1.9
   12-methyl-trans-tetra-dec-2-enoyl-ACP + H+ + NADH → 12-methyl-tetra-decanoyl-ACP + NAD+  (cytosol)
   MetaNetX MNXR27711

45. 12-methyl-tetra-decanoyl-ACPmalonyl-[acyl-carrier-protein] C-acyltransferase (decarboxylating), EC 2.3.1.41
   12-methyl-tetra-decanoyl-ACP + H+ + Malonyl-[acyl-carrier protein] → 14-methyl-3-oxo-hexa-decanoyl-ACP + acyl carrier protein + CO2  (cytosol)
   MetaNetX MNXR47559

46. 14-methyl-3-oxo-hexa-decanoyl-ACPNADP+ oxidoreductase, EC 1.1.1.100
   14-methyl-3-oxo-hexa-decanoyl-ACP + H+ + NADPH ⇌ 14-methyl-3-hydroxy-hexa-decanoyl-ACP + NADP+  (cytosol)
   MetaNetX MNXR27654

47. 14-methyl-3-hydroxy-hexa-decanoyl-ACP hydro-lyase, EC 4.2.1.59
   14-methyl-3-hydroxy-hexa-decanoyl-ACP → 14-methyl-trans-hexa-dec-2-enoyl-ACP + H2O  (cytosol)
   MetaNetX MNXR27655

48. 14-methyl-trans-hexa-dec-2-enoyl-ACPNAD+ oxidoreductase (A-specific), EC 1.3.1.9
   14-methyl-trans-hexa-dec-2-enoyl-ACP + H+ + NADH → 14-methyl-hexa-decanoyl-ACP + NAD+  (cytosol)
   MetaNetX MNXR27712

49. fatty-acid--CoA ligase (tetradecanoate)
   ATP + CoA + tetradecanoate (n-C14:0) ⇌ AMP + Diphosphate + Tetradecanoyl-CoA (n-C14:0CoA)  (cytosol)
   Genes: 742729.5.peg.780 or 742729.5.peg.694 or 742729.5.peg.1412
   MetaNetX MNXR99145

50. C160 Fatty Acid Activation, EC 6.2.1.3
   ATP + CoA + Hexadecanoate (n-C16:0) → AMP + Palmitoyl-CoA (n-C16:0CoA) + Diphosphate  (cytosol)
   Genes: 742729.5.peg.780 or 742729.5.peg.694 or 742729.5.peg.1412

51. Fatty-Acid- Coenzyme A Ligase (Hexadecenoate)
   ATP + CoA + Hexadecenoate (n-C16:1) ⇌ AMP + Hexadecenoyl-CoA (n-C16:1CoA) + Diphosphate  (cytosol)
   Genes: 742729.5.peg.780 or 742729.5.peg.694 or 742729.5.peg.1412
   MetaNetX MNXR99156

52. C180 Fatty Acid Activation, EC 6.2.1.3
   ATP + CoA + octadecanoate (n-C18:0) → AMP + Diphosphate + Stearoyl-CoA (n-C18:0CoA)  (cytosol)
   Genes: 742729.5.peg.780 or 742729.5.peg.694 or 742729.5.peg.1412

53. C181 Fatty Acid Activation, EC 6.2.1.3
   ATP + CoA + octadecenoate (n-C18:1) → AMP + Octadecenoyl-CoA (n-C18:1CoA) + Diphosphate  (cytosol)
   Genes: 742729.5.peg.780 or 742729.5.peg.694 or 742729.5.peg.1412

54. fatty-acid--CoA ligase (ANTEISO15), EC 6.2.1.3
   ATP + CoA + Fatty acid (Anteiso-C15:0) ⇌ fa4coa,Anteiso-C15:0 CoA Anteisopentadecanoyl-CoA + AMP + Diphosphate  (cytosol)
   Genes: 742729.5.peg.780 or 742729.5.peg.694 or 742729.5.peg.1412
   MetaNetX MNXR27602

55. fatty-acid--CoA ligase (ANTEISO17), EC 6.2.1.3
   ATP + CoA + Fatty acid (Anteiso-C17:0) ⇌ fa12coa,Anteiso-C17:0 CoA Anteisoheptadecanoyl-CoA + AMP + Diphosphate  (cytosol)
   Genes: 742729.5.peg.780 or 742729.5.peg.694 or 742729.5.peg.1412
   MetaNetX MNXR27605

56. fatty-acid--CoA ligase (ISO14), EC 6.2.1.3
   ATP + CoA + Fatty acid (Iso-C14:0) ⇌ AMP + fa1coa,Iso-C14:0 CoA Isotetradecanoyl-CoA + Diphosphate  (cytosol)
   Genes: 742729.5.peg.780 or 742729.5.peg.694 or 742729.5.peg.1412
   MetaNetX MNXR27601

57. fatty-acid--CoA ligase (ISO15), EC 6.2.1.3
   ATP + CoA + Fatty acid (Iso-C15:0) ⇌ AMP + fa3coa,Iso-C15:0 CoA Isopentadecanoyl-CoA + Diphosphate  (cytosol)
   Genes: 742729.5.peg.780 or 742729.5.peg.694 or 742729.5.peg.1412
   MetaNetX MNXR27603

58. fatty-acid--CoA ligase (ISO16), EC 6.2.1.3
   ATP + CoA + Fatty acid (iso-C16:0) ⇌ AMP + fa6coa,Iso-C16:0 CoA Isohexadecanoyl-CoA + Diphosphate  (cytosol)
   Genes: 742729.5.peg.780 or 742729.5.peg.694 or 742729.5.peg.1412
   MetaNetX MNXR27604

59. fatty-acid--CoA ligase (ISO17), EC 6.2.1.3
   ATP + CoA + Fatty acid (Iso-C17:0) ⇌ AMP + fa11coa, Iso-C17:0 CoA Isoheptadecanoyl-CoA + Diphosphate  (cytosol)
   Genes: 742729.5.peg.780 or 742729.5.peg.694 or 742729.5.peg.1412
   MetaNetX MNXR27606

Subsystem: Fatty acid synthesis